Fructose and mannose metabolism - Campylobacter jejuni subsp. jejuni 00-6200
KEGG pathway cjw00051
Organism: Campylobacter jejuni subsp. jejuni 00-6200 (Prokaryotes > Bacteria > Campylobacterota > Campylobacter)
The steps and any description are KEGG's general ones. This genome's genes are matched to them by orthology.
Class: Metabolism > Carbohydrate metabolism

## GDP-D-Rha biosynthesis, GDP-Man => GDP-D-Rha (module M01018, partly present)
1) GDP-mannose => GDP-4-dehydro-6-deoxy-D-mannose. Reaction R00888. No gene is listed for this step.
2) GDP-4-dehydro-6-deoxy-D-mannose <=> GDP-6-deoxy-D-mannose. GDP-6-deoxy-D-mannose + NAD+ <=> GDP-4-dehydro-6-deoxy-D-mannose + NADH + H+ (R03397, EC 1.1.1.281). Catalysed by GDP-4-dehydro-6-deoxy-D-mannose reductase: PJ18_07310. Alternatively: GDP-6-deoxy-D-mannose + NADP+ <=> GDP-4-dehydro-6-deoxy-D-mannose + NADPH + H+ (R03399, EC 1.1.1.281). Catalysed by GDP-4-dehydro-6-deoxy-D-mannose reductase: PJ18_07310.

## Further reactions
* D-Mannose 6-phosphate <=> D-Mannose 1-phosphate (R01818, EC 5.4.2.8). Catalysed by phosphomannomutase / phosphoglucomutase: PJ18_07190.
* GDP-4-dehydro-6-deoxy-D-mannose => GDP-L-fucose. GDP-L-fucose + NADP+ <=> GDP-4-dehydro-6-deoxy-D-mannose + NADPH + H+ (R05692, EC 1.1.1.271). Catalysed by GDP-L-fucose synthase: PJ18_07315.
* D-Fructose 1,6-bisphosphate => D-Fructose 6-phosphate. D-Fructose 1,6-bisphosphate + H2O <=> D-Fructose 6-phosphate + Orthophosphate (R00762, EC 3.1.3.11). Catalysed by fructose-1,6-bisphosphatase I: PJ18_04140.
* D-Fructose 1,6-bisphosphate <=> D-Glyceraldehyde 3-phosphate. D-Fructose 1,6-bisphosphate <=> Glycerone phosphate + D-Glyceraldehyde 3-phosphate (R01068, EC 4.1.2.13). Catalysed by fructose-bisphosphate aldolase, class II: PJ18_02985.
* D-Glyceraldehyde 3-phosphate <=> Glycerone phosphate (R01015, EC 5.3.1.1). Catalysed by triosephosphate isomerase (TIM): PJ18_07160.
* D-Fructose 1-phosphate <=> Glycerone phosphate + D-Glyceraldehyde (R02568, EC 4.1.2.13). Catalysed by fructose-bisphosphate aldolase, class II: PJ18_02985.
* D-Allose 6-phosphate <=> D-Allulose 6-phosphate (R09030, EC 5.3.1.6). Catalysed by ribose 5-phosphate isomerase B: PJ18_04540.
* 2-Dehydro-3-deoxy-L-fuconate => (S)-Lactaldehyde. 2-Dehydro-3-deoxy-L-fuconate <=> Pyruvate + (S)-Lactaldehyde (R13181, EC 4.1.2.64). Catalysed by 2-dehydro-3-deoxy-L-fuconate aldolase: PJ18_02395.
* beta-L-Fucopyranose => L-Fucono-1,5-lactone. beta-L-Fucopyranose + NADP+ <=> L-Fucono-1,5-lactone + NADPH + H+ (R13105, EC 1.1.1.435). Catalysed by L-fucose dehydrogenase: PJ18_02415.
